Pathway: DNA replication - Lysinibacillus sp. Ag94
KEGG pathway lyq03030
Organism: Lysinibacillus sp. Ag94 (Prokaryotes > Bacteria > Bacilli > Lysinibacillus)
The steps and any description are KEGG's general ones. This genome's genes are matched to them by orthology.
Only part of this genome's gene assignments is listed here.
Class: Genetic Information Processing > Replication and repair

## Genes
  ligA (MY533_19225): DNA ligase (NAD+) [K01972; EC 6.5.1.2]
  dnaB (MY533_21905): replicative DNA helicase [K02314; EC 5.6.2.3]
  dnaG (MY533_14645): DNA primase [K02316; EC 2.7.7.101]
  polA (MY533_16770): DNA polymerase I [K02335; EC 2.7.7.7]
  dnaE (MY533_16870): DNA polymerase III subunit alpha [K02337; EC 2.7.7.7]
  dnaN (MY533_22030): DNA polymerase III subunit beta [K02338; EC 2.7.7.7]
  holA (MY533_15105): DNA polymerase III subunit delta [K02340; EC 2.7.7.7]
  holB (MY533_00225): DNA polymerase III subunit delta' [K02341; EC 2.7.7.7]
  dnaX (MY533_00165): DNA polymerase III subunit gamma/tau [K02343; EC 2.7.7.7]
  ssb (MY533_02095): single-strand DNA-binding protein [K03111]
  ssb (MY533_16570): single-strand DNA-binding protein [K03111]
  ssb (MY533_21930): single-strand DNA-binding protein [K03111]
